Gut microbiome atlas model msp_0324: Methane metabolism
Organism: Alistipes sp. cv1 (metagenomic species pangenome msp_0324)
5 reactions.
The model file names no subsystems; reactions are grouped by the subsystem or pathway that their identifiers have in BiGG, VMH, KEGG or MetaCyc, so a group may be only a fragment of its pathway.

- H2O + S-Formylglutathione → GSH + Formate + H+ in the cytosol. S-Formylglutathione hydrolase (EC 3.1.2.12), no gene assigned.
- H2O + Formylmethanofuran ⇌ Formate + Methanofuran in the cytosol. rxn07849 (EC 1.2.99.5), no gene assigned.
- ATP + D-fructose-6-phosphate → ADP + D-fructose-1,6-bisphosphate in the cytosol. ATP:D-fructose-6-phosphate 1-phosphotransferase (EC 2.7.1.11), no gene assigned.
- D-fructose-1,6-bisphosphate ⇌ Glycerone-phosphate + Glyceraldehyde3-phosphate in the cytosol. D-Fructose-1,6-bisphosphate D-glyceraldehyde-3-phosphate-lyase (EC 4.1.2.13), no gene assigned.
- Coenzyme F420 + H2 → Reduced coenzyme F420 in the cytosol. Hydrogen:(acceptor) oxidoreductase (EC 1.12.98.1), no gene assigned.